Cardiolipin Biosynthesis CL(12:0/a-13:0/i-14:0/a-21:0) (SMP0618832)

Organism: Rattus norvegicus
Category: Metabolite Pathway / Metabolic
Propagated by homology from SMP0191958

Description
Cardiolipin (CL) is an important component of the inner mitochondrial membrane where it constitutes about 20% of the total lipid composition. It is essential for the optimal function of numerous enzymes that are involved in mitochondrial energy metabolism (Wikipedia). Cardiolipin biosynthesis occurs mainly in the mitochondria, but there also exists an alternative synthesis route for CDP-diacylglycerol that takes place in the endoplasmic reticulum. This second route may supplement this pathway. All membrane-localized enzymes are coloured dark green in the image. First, dihydroxyacetone phosphate (or glycerone phosphate) from glycolysis is used by the cytosolic enzyme glycerol-3-phosphate dehydrogenase [NAD(+)] to synthesize sn-glycerol 3-phosphate. Second, the mitochondrial outer membrane enzyme glycerol-3-phosphate acyltransferase esterifies an acyl-group to the sn-1 position of sn-glycerol 3-phosphate to form 1-acyl-sn-glycerol 3-phosphate (lysophosphatidic acid or LPA). Third, the enzyme 1-acyl-sn-glycerol-3-phosphate acyltransferase converts LPA into phosphatidic acid (PA or 1,2-diacyl-sn-glycerol 3-phosphate) by esterifying an acyl-group to the sn-2 position of the glycerol backbone. PA is then transferred to the inner mitochondrial membrane to continue cardiolipin synthesis. Fourth, magnesium-dependent phosphatidate cytidylyltransferase catalyzes the conversion of PA into CDP-diacylglycerol. Fifth, CDP-diacylglycerol--glycerol-3-phosphate 3-phosphatidyltransferase synthesizes phosphatidylglycerophosphate (PGP). Sixth, phosphatidylglycerophosphatase and protein-tyrosine phosphatase dephosphorylates PGP to form phosphatidylglycerol (PG). Last, cardiolipin synthase catalyzes the synthesis of cardiolipin by transferring a phosphatidyl group from a second CDP-diacylglycerol to PG. It requires a divalent metal cation cofactor.

References
PMID 15057822, PMID 22673903, PMID 15489334, PMID 15632090